Pathway: Nitrogen cycle - Rhodopseudomonas palustris TIE-1
KEGG pathway rpt01310
Organism: Rhodopseudomonas palustris TIE-1 (Prokaryotes > Bacteria > Alphaproteobacteria > Rhodopseudomonas)
Derived from the reference map by orthology, which does not show that the pathway is active here.
Class: Pathway map

This map is essentially the same as map00910 Nitrogen metabolism, but an emphasis here is how chemical compounds are transformed as a biogeochemical cycle and how different microorganisms are involved in specific transformation processes represented by KEGG module M numbers. They include: nitrogen fixation of converting atmospheric nitrogen to ammonia by diazotrophs, such as Rhizobium and Klebsiella, nitrification or oxidation of ammonia to nitrite and nitrate by denitrifying bacteria, such as Nitrosospira, denitrification or reduction of nitrate ultimately to molecular nitrogen by denitrifying bacteria, such as Pseudomonas, dissimilatory nitrate reduction from nitrate to ammonia by many bacteria including Enterobacteria, and annamox or anaerobic ammonium oxidation for conversion of nitrite and ammonium ion directly to molecular nitrogen by certain Planctomycetota. In the nitrogen cycle, eukaryotes are involved only in the energy-consuming assimilatory nitrate reduction. More details of organism groups responsible for each transformation step can be viewed from Taxonomy mapping.

Nitrogen cycle (module M01069, partly present):
1. Nitrogen => Ammonia. 16 ATP + Nitrogen + 8 Reduced ferredoxin + 8 H+ + 16 H2O <=> 16 Orthophosphate + 16 ADP + 8 Oxidized ferredoxin + 2 Ammonia + Hydrogen (R05185, EC 1.18.6.1). Catalysed by nitrogenase delta subunit: Rpal_1621; nitrogenase molybdenum-iron protein alpha chain: Rpal_1622, Rpal_2592, Rpal_2607, Rpal_2908, Rpal_5100; nitrogenase iron protein NifH: Rpal_1623, Rpal_2597, Rpal_2886, Rpal_2907, Rpal_5101; nitrogenase molybdenum-iron protein beta chain: Rpal_1620, Rpal_2591, Rpal_2888, Rpal_2909, Rpal_5099.
2. Ammonia => Hydroxylamine. Reaction R00148. No gene is listed for this step.
3. Hydroxylamine => Nitrite. Reaction R10164. No gene is listed for this step.
4. Nitrite => Nitric oxide. Nitric oxide + H2O + Ferricytochrome c <=> Nitrite + Ferrocytochrome c + H+ (R00783, EC 1.7.2.1). Catalysed by nitrite reductase (NO-forming): Rpal_3727, Rpal_4623. Alternatively: Nitric oxide + H2O + Oxidized azurin <=> Nitrite + Reduced azurin + H+ (R00785, EC 1.7.2.1). Catalysed by nitrite reductase (NO-forming): Rpal_3727, Rpal_4623.
5. Nitric oxide => Nitrous oxide. 2 Nitric oxide + 2 Ferrocytochrome c + 2 H+ <=> Nitrous oxide + 2 Ferricytochrome c + H2O (R00294, EC 1.7.2.5). Catalysed by nitric oxide reductase subunit C: Rpal_1641; nitric oxide reductase subunit B: Rpal_1642.
6. Nitrous oxide => Nitrogen. Nitrogen + 2 Ferricytochrome c + H2O <=> Nitrous oxide + 2 Ferrocytochrome c + 2 H+ (R02804, EC 1.7.2.4). Catalysed by nitrous-oxide reductase: Rpal_2351.
7. From the product of step 4: Nitric oxide + Ammonia => Hydrazine. Reaction R09799. No gene is listed for this step.
8. Hydrazine => Nitrogen. Reaction R07174. No gene is listed for this step.

Further reactions:
Nitrite => Ammonia. Ammonia + 2 H2O + 6 Oxidized ferredoxin <=> Nitrite + 6 Reduced ferredoxin + 6 H+ (R00790, EC 1.7.7.1). Catalysed by ferredoxin-nitrite reductase: Rpal_4231.

Modules complete in this genome:
Nitrogen fixation, nitrogen => ammonia (M00175)
